Polyamine Metabolism in Cytophaga hutchinsonii ATCC 33406
Subsystem of Cytophaga_hutchinsonii_ATCC_33406_SEED_model (yw595/SEED), a genome-scale metabolic model of Cytophaga hutchinsonii ATCC 33406. It holds 4 reactions and 4 genes.

reaction | equation | compartment | EC | gene rule | PMID
rxn00405: L-Arginine carboxy-lyase | L-Arginine + H+ -> CO2 + Agmatine | cytosol | 4.1.1.19 | peg.1499 | -
rxn01029: Agmatine iminohydrolase | H2O + Agmatine -> NH3 + N-Carbamoylputrescine | cytosol | 3.5.3.12 | peg.789 | -
rxn00853: N-Carbamoylputrescine amidohydrolase | H2O + 2 H+ + N-Carbamoylputrescine -> CO2 + NH3 + Putrescine | cytosol | 3.5.1.53 | peg.2413 | -
rxn01021: Methylthioadenosine methylthioribohydrolase | H2O + 5-Methylthioadenosine <-> Adenine + 5-Methylthio-D-ribose | cytosol | 3.2.2.9 | peg.1918 | -